SRR9222239.asm1 (Gibbons-Lab/2021_microbiome_course_data): ATP-driven transport
Organism: an organism or community that the file does not name
12 reactions and 17 genes.
The model file names no subsystems; reactions are grouped by the subsystem or pathway that their identifiers have in BiGG, VMH, KEGG or MetaCyc, so a group may be only a fragment of its pathway.

reaction | equation | compartment | EC | gene rule | PMID
L-arginine transport via ABC system | L-Arginine [extracellular space] + ATP [cytosol] + H2O [cytosol] => ADP [cytosol] + L-Arginine [cytosol] + H+ [cytosol] + Phosphate [cytosol] | several | 3.6.3.21 | k141_155_10 or k141_155_9 or k141_77_44 or k141_96_19 or k141_96_20 or (k141_155_10 and k141_155_9 and k141_15_23) or (k141_155_9 and k141_15_17 and k141_96_18) | -
L-asparagine transport via ABC system | L-Asparagine [extracellular space] + ATP [cytosol] + H2O [cytosol] => ADP [cytosol] + L-Asparagine [cytosol] + H+ [cytosol] + Phosphate [cytosol] | several | - | k141_155_10 or k141_155_9 or k141_77_44 or k141_96_19 or k141_96_20 | -
Glycine transport via ABC system | ATP [cytosol] + Glycine [extracellular space] + H2O [cytosol] => ADP [cytosol] + Glycine [cytosol] + H+ [cytosol] + Phosphate [cytosol] | several | - | k141_155_10 or k141_155_9 or k141_77_44 or k141_96_19 or k141_96_20 | -
L-lysine transport via ABC system | ATP [cytosol] + H2O [cytosol] + L-Lysine [extracellular space] => ADP [cytosol] + H+ [cytosol] + L-Lysine [cytosol] + Phosphate [cytosol] | several | 3.6.3.21 | k141_155_10 or k141_155_9 or k141_157_18 or k141_77_44 or k141_96_19 or k141_96_20 | -
NAabc | ATP [cytosol] + H2O [cytosol] + Sodium [extracellular space] => ADP [cytosol] + H+ [cytosol] + Sodium [cytosol] + Phosphate [cytosol] | several | - | k141_153_15 or k141_157_39 | -
NO3abc | ATP [cytosol] + H2O [cytosol] + Nitrate [extracellular space] => ADP [cytosol] + H+ [cytosol] + Nitrate [cytosol] + Phosphate [cytosol] | several | - | k141_94_38 | -
PHEabc | ATP [cytosol] + H2O [cytosol] + L-Phenylalanine [extracellular space] => ADP [cytosol] + H+ [cytosol] + L-Phenylalanine [cytosol] + Phosphate [cytosol] | several | - | k141_155_10 or k141_155_9 or k141_77_44 or k141_96_19 or k141_96_20 | -
Raffinose transport via ABC system (import) | ATP [cytosol] + H2O [cytosol] + Raffinose [extracellular space] => ADP [cytosol] + H+ [cytosol] + Phosphate [cytosol] + Raffinose [cytosol] | several | - | k141_139_31 | -
L-serine transport via ABC system | ATP [cytosol] + H2O [cytosol] + L-Serine [extracellular space] => ADP [cytosol] + H+ [cytosol] + Phosphate [cytosol] + L-Serine [cytosol] | several | - | k141_155_10 or k141_155_9 or k141_77_44 or k141_96_19 or k141_96_20 | -
L-threonine transport via ABC system | ATP [cytosol] + H2O [cytosol] + L-Threonine [extracellular space] => ADP [cytosol] + H+ [cytosol] + Phosphate [cytosol] + L-Threonine [cytosol] | several | - | k141_155_10 or k141_155_9 or k141_77_44 or k141_96_19 or k141_96_20 or (k141_94_181 and k141_94_182 and k141_94_183 and k141_94_184) | -
TRPabc | ATP [cytosol] + H2O [cytosol] + L-Tryptophan [extracellular space] => ADP [cytosol] + H+ [cytosol] + Phosphate [cytosol] + L-Tryptophan [cytosol] | several | - | k141_155_10 or k141_155_9 or k141_77_44 or k141_96_19 or k141_96_20 | -
TYRabc | ATP [cytosol] + H2O [cytosol] + L-Tyrosine [extracellular space] => ADP [cytosol] + H+ [cytosol] + Phosphate [cytosol] + L-Tyrosine [cytosol] | several | - | k141_155_10 or k141_155_9 or k141_77_44 or k141_96_19 or k141_96_20 | -

Genes: k141_155_10, k141_155_9, k141_77_44, k141_96_19, k141_96_20, k141_15_23, k141_15_17, k141_96_18, k141_157_18, k141_153_15, k141_157_39, k141_94_38, k141_139_31, k141_94_181, k141_94_182, k141_94_183, k141_94_184